One subsystem of GCA_010669225.1 (dienerlab/2026_strain_course), a genome-scale metabolic model of an organism or community that the file does not name: 3 reactions and 3 genes.

reaction | equation | compartment | EC | gene rule | PMID
UDP-3-O-[(3R)-3-hydroxymyristoyl]-N-acetylglucosamine amidohydrolase | H2O + UDP-3-O-(beta-hydroxymyristoyl)-N-acetylglucosamine ⇌ Acetate + UDP-3-O-(beta-hydroxymyristoyl)-D-glucosamine | cytosol | 3.5.1.108 | CP048627_1_2069 | -
UDP-2,3-bis(3-hydroxytetradecanoyl)glucosamine:2,3-bis-(3-hydroxytetradecanoyl)-alpha-D-glucosaminyl-1-phosphate 2,3-bis(3-hydroxytetradecanoyl)-glucosaminyltransferase | UDP-2,3-bis(3-hydroxytetradecanoyl)glucosamine + Lipid X ⇌ UDP + Lipid A disaccharide | cytosol | 2.4.1.182 | CP048627_1_2065 | -
ATP:2,3,2',3'-tetrakis(3-hydroxytetradecanoyl)-D-glucosaminyl-beta-D-1,6-glucosaminyl-alpha-phosphate 4-O'-phosphotransferase | ATP + Lipid A disaccharide → H+ + ADP + Lipid IV(A) | cytosol | 2.7.1.130 | CP048627_1_2063 | -

Subsystem: lipid IVA biosynthesis (P. gingivalis)